Nucleotide excision repair - Clostridium acetobutylicum DSM 1731
KEGG pathway cae03420
Organism: Clostridium acetobutylicum DSM 1731 (Prokaryotes > Bacteria > Clostridia > Clostridium)
Derived from the reference map by orthology, which does not show that the pathway is active here.
Class: Genetic Information Processing > Replication and repair

Nucleotide excision repair (NER) is a mechanism to recognize and repair bulky DNA damage caused by compounds, environmental carcinogens, and exposure to UV-light. In humans hereditary defects in the NER pathway are linked to at least three diseases: xeroderma pigmentosum (XP), Cockayne syndrome (CS), and trichothiodystrophy (TTD). The repair of damaged DNA involves at least 30 polypeptides within two different sub-pathways of NER known as transcription-coupled repair (TCR-NER) and global genome repair (GGR-NER). TCR refers to the expedited repair of lesions located in the actively transcribed strand of genes by RNA polymerase II (RNAP II). In GGR-NER the first step of damage recognition involves XPC-hHR23B complex together with XPE complex (in prokaryotes, uvrAB complex). The following steps of GGR-NER and TCR-NER are similar.

Genes
- mfd (SMB_G3253): transcription-repair coupling factor [K03723; EC 5.6.2.4]
- uvrA (SMB_G0513): excinuclease ABC subunit A [K03701]
- uvrB (SMB_G0512): excinuclease ABC subunit B [K03702]
- uvrC (SMB_G0518): excinuclease ABC subunit C [K03703]
- uvrC (SMB_G3506): excinuclease ABC subunit C [K03703]
- helD (SMB_G0617): superfamily I DNA/RNA helicase [K03657; EC 5.6.2.4]
- yjcD (SMB_G1020): superfamily I DNA helicase [K03657; EC 5.6.2.4]
- helD (SMB_G1044): superfamily I DNA/RNA helicase [K03657; EC 5.6.2.4]
- pcrA (SMB_G2709): ATP-dependent DNA helicase [K03657; EC 5.6.2.4]
- polA (SMB_G1116): DNA polymerase I [K02335; EC 2.7.7.7]
- ligA1 (SMB_G1215): NAD-dependent DNA ligase LigA [K01972; EC 6.5.1.2]
- ligA2 (SMB_G2708): NAD-dependent DNA ligase LigA [K01972; EC 6.5.1.2]
- SMB_G1697: Rad3-related DNA helicase [K10844; EC 5.6.2.3]

Related pathways
- RNA polymerase
